Model Exported from COBRA Toolbox (emilpaulitz/PCM): MetaCyc:2-carboxy-1,4-naphthoquinol biosynthesis
Organism: Arabidopsis thaliana
7 reactions and 4 genes.

reaction | equation | compartment | EC | gene rule | PMID
R01717: chorismate hydroxymutase | 2 H+, proton + Chorismate <=> Isochorismate | chloroplast | 5.4.4.2 | ICS2 or EDS16 | -
R08165: 2-succinyl-5-enolpyruvyl-6-hydroxy-3-cyclohexene-1-carboxylate synthase | alpha-Ketoglutarate, 2-Oxoglutarate + 2 H+, proton + Isochorismate => CO2, carbon dioxide + 2-Succinyl-5-enolpyruvyl-6-hydroxy-3-cyclohexene-1-carboxylate | chloroplast | 2.2.1.9 | At1g68890/At1g68900 | -
R08166: 2-succinyl-6-hydroxy-2,4-cyclohexadiene-1-carboxylate synthase | 2-Succinyl-5-enolpyruvyl-6-hydroxy-3-cyclohexene-1-carboxylate => Pyruvate + H+, proton + (1R,6R)-6-Hydroxy-2-succinylcyclohexa-2,4-diene-1-carboxylate | chloroplast | 4.2.99.20 | At1g68890/At1g68900 | -
R04030: O-succinylbenzoate:CoA ligase (AMP-forming) | Adenosine 5-triphosphate + CoA + 3 H+, proton + 2-Succinylbenzoate => Diphosphate, Pyrophosphate + Adenosine 5-monophosphate + 2-Succinylbenzoyl-CoA | chloroplast | 6.2.1.26 | AAE14 | -
R07263: 4-(2-carboxyphenyl)-4-oxobutanoyl-CoA dehydratase (cyclizing) | 2-Succinylbenzoyl-CoA => H2O, water + 1,4-Dihydroxy-2-naphthoyl-CoA | chloroplast | 4.1.3.36 | - | -
R07262: 1,4-dihydroxy-2-naphthoyl-CoA hydrolase | H2O, water + 1,4-Dihydroxy-2-naphthoyl-CoA <=> CoA + 4 H+, proton + 1,4-Dihydroxy-2-naphthoate | chloroplast | 3.1.2.28 | - | -
R04031: (1R,6R)-6-hydroxy-2-succinylcyclohexa-2,4-diene-1-carboxylate hydrolyase (2-succinylbenzoate-forming) | (1R,6R)-6-Hydroxy-2-succinylcyclohexa-2,4-diene-1-carboxylate => H2O, water + 2-Succinylbenzoate | chloroplast | 4.2.1.113 | At1g68890/At1g68900 | -